38347.3 (emmamglass/PATHGENN): Porphyrin and chlorophyll metabolism
Organism: Leptospira interrogans serovar Hardjo-prajitno
45 reactions and 47 genes.
The model file names no subsystems; reactions are grouped by the subsystem or pathway that their identifiers have in BiGG, VMH, KEGG or MetaCyc, so a group may be only a fragment of its pathway.
The model names genes by KEGG entries, such as lil:LB_016. These are probably homologs, not this organism's own genes.

- UroporphyrinogenI + 4 H+ -> CoproporphyrinogenI + 4 CO2 in the cytosol. RXN-10642 (EC 4.1.1.37), encoded by lil:LB_016.
- Cobinamide + ATP <-> Triphosphate + Adenosyl cobinamide in the cytosol. ATP:cobinamide Cobeta-adenosyltransferase (EC 2.5.1.17), encoded by lil:LB_155 or tto:Thethe_02117 or lic:LIC_11534.
- Cob(I)yrinate diamide + ATP <-> Adenosyl cobyrinate diamide + Triphosphate in the cytosol. ATP:cob(I)yrinic acid-a,c-diamide Cobeta-adenosyltransferase (EC 2.5.1.17), encoded by lil:LB_155 or tto:Thethe_02117 or lic:LIC_11534.
- Cbl + ATP <-> Calomide + Triphosphate in the cytosol. Atp:Cob(I)Alamin Co-Beta-Adenosyltransferase (EC 2.5.1.17), encoded by lil:LB_155 or tto:Thethe_02117 or lic:LIC_11534.
- alpha-Ribazole + Adenosylcobinamide-GDP <-> H+ + GMP + Calomide in the cytosol. Cobs (EC 2.7.8.26), encoded by lil:LA_4205.
- 4 H2O + 4 ATP + 4 L-Glutamine + Adenosyl cobyrinate diamide <-> Adenosylcobyric acid + 4 ADP + 4 Phosphate + 4 L-Glutamate + 4 H+ in the cytosol. adenosylcobyric acid synthase (glutamine-hydrolysing) (EC 6.3.5.10), encoded by lil:LB_151.
- Cobyrinate + 2 H2O + 2 ATP + 2 L-Glutamine <-> Cob(II)yrinate diamide + 2 ADP + 2 Phosphate + 2 L-Glutamate + 2 H+ in the cytosol. Cobyrinate:L-Glutamine Amido-Ligase (Adp-Forming) (EC 6.3.5.11), encoded by lic:LIC_20124.
- Hydrogenobyrinate + 2 H2O + 2 ATP + 2 L-Glutamine <-> Hydrogenobyrinate diamide + 2 ADP + 2 Phosphate + 2 L-Glutamate + 2 H+ in the cytosol. rxn06887 (EC 6.3.5.9), encoded by lic:LIC_20124.
- H2O + ATP + Co2+ + Hydrogenobyrinate diamide <-> ADP + Phosphate + 5 H+ + Cob(II)yrinate diamide in the cytosol. Hydrogenobyrinic-Acid-A,C-Diamide:Cobalt Cobalt-Ligase (Adp-Forming) (EC 6.6.1.2), encoded by deu:DBW_0325.
- 1-Aminopropan-2-ol + Adenosylcobyric acid <-> H2O + Adenosyl cobinamide in the cytosol. adenosylcobinamide amidohydrolase (EC 3.5.1.90), encoded by fnf:BSQ88_02390.
- ATP + 1-Aminopropan-2-ol + Adenosylcobyric acid <-> ADP + Phosphate + H+ + Adenosyl cobinamide in the cytosol. adenosylcobyric acid:(R)-1-aminopropan-2-ol ligase (ADP-forming) (EC 6.3.1.10), encoded by lil:LB_150.
- GTP + Adenosyl cobinamide <-> GDP + H+ + Adenosyl cobinamide phosphate in the cytosol. rxn04413 (EC 2.7.1.156), encoded by lil:LB_152.
- (R)-1-Aminopropan-2-yl phosphate + ATP + Adenosylcobyric acid <-> Adenosyl cobinamide phosphate + ADP + Phosphate + H+ in the cytosol. Adenosylcobinamide-Phosphate Synthase (EC 6.3.1.10), encoded by lil:LB_150.
- GTP + Adenosyl cobinamide phosphate <-> Adenosylcobinamide-GDP + PPi in the cytosol. Adenosyl cobinamide phosphate guanyltransferase (EC 2.7.7.62), encoded by lil:LB_152.
- Adenosyl cobinamide + ATP <-> Adenosyl cobinamide phosphate + ADP + H+ in the cytosol. Adenosyl cobinamide kinase (EC 2.7.1.156), encoded by lil:LB_152.
- Precorrin 6B + 2 S-Adenosyl-L-methionine <-> Precorrin 8 + CO2 + 2 S-Adenosyl-homocysteine + 2 H+ in the cytosol. S-Adenosyl-L-Methionine:1-Precorrin-6Y C5,15-Methyltransferase (C-12-Decarboxylating) (EC 2.1.1.132), encoded by lil:LB_160.
- 2 S-Adenosyl-L-methionine + UroporphyrinogenIII <-> Precorrin 2 + 2 S-Adenosyl-homocysteine + H+ in the cytosol. Uroporphyrinogen Methyltransferase (EC 2.1.1.107), encoded by lis:LIL_13474.
- S-Adenosyl-L-methionine + Cobalt-precorrin 5B <-> Cobalt-precorrin 6 + S-Adenosyl-homocysteine + H+ in the cytosol. S-Adenosyl-L-Methionine:Cobalt-Precorrin-5B (C1)-Methyltransferase (EC 2.1.1.195), encoded by pth:PTH_0951 or lic:LIC_20132.
- Precorrin 4 + S-Adenosyl-L-methionine <-> Precorrin 5 + S-Adenosyl-homocysteine + H+ in the cytosol. S-adenosyl-L-methionine:precorrin-4 C11 methyltransferase (EC 2.1.1.133), encoded by lil:LB_156.
- Cobalt-precorrin 4 + S-Adenosyl-L-methionine <-> S-Adenosyl-homocysteine + Cobalt-precorrin 5 in the cytosol. Precorrin-4 C11-Methyltransferase (EC 2.1.1.133), encoded by lil:LB_156.
- S-Adenosyl-L-methionine + Precorrin 2 <-> Precorrin 3A + S-Adenosyl-homocysteine + H+ in the cytosol. S-Adenosyl-L-methionine:precorrin-4 C20-methyltransferase (EC 2.1.1.130), encoded by lic:LIC_20129.
- S-Adenosyl-L-methionine + Cobalt-precorrin 2 <-> Cobalt-factor III + S-Adenosyl-homocysteine + H+ in the cytosol. S-adenosyl-L-methionine:cobalt-factor-II C20-methyltransferase (EC 2.1.1.151), encoded by lic:LIC_20129.
- Precorrin 3B + S-Adenosyl-L-methionine <-> Precorrin 4 + S-Adenosyl-homocysteine + 2 H+ in the cytosol. S-Adenosyl-L-methionine:precorrin-3B C17-methyltransferase (EC 2.1.1.131), encoded by ful:C4N20_15045 or lis:LIL_20138.
- Cobalt-precorrin 3 + S-Adenosyl-L-methionine <-> Cobalt-precorrin 4 + S-Adenosyl-homocysteine + H+ in the cytosol. precorrin-3B C17-methyltransferase (EC 2.1.1.131), encoded by ful:C4N20_15045 or lis:LIL_20138.
- Cobalt-precorrin 5 + H2O <-> Acetaldehyde + Cobalt-precorrin 5B + H+ in the cytosol. Cobalt-Precorrin5A Hydrolase (EC 3.7.1.12), encoded by lil:LB_158.
- NAD + Precorrin 2 <-> NADH + 2 H+ + Sirohydrochlorin in the cytosol. S-Adenosyl-L-methionine:uroporphyrin-III C-methyltransferase (EC 1.3.1.76), encoded by lil:LA_4217.
- Co2+ + Sirohydrochlorin <-> Cobalt-precorrin 2 + 2 H+ in the cytosol. Anaerobic Cobalt Chelatase (EC 4.99.1.3), encoded by lbj:LBJ_4177 or cfus:CYFUS_006241 or kal:KALB_1452.
- Sirohydrochlorin + Fe2+ <-> Siroheme + 2 H+ in the cytosol. Sirohydrochlorin Ferrochelatase (EC 4.99.1.4), encoded by lil:LA_4217.
- 3 H+ + Precorrin 8 <-> Hydrogenobyrinate in the cytosol. Precorrin 8X 11,12-methylmutase (EC 5.4.1.2, 5.4.99.61), encoded by lic:LIC_20131.
- L-Glutamate1-semialdehyde <-> 5-Aminolevulinate in the cytosol. (S)-4-Amino-5-oxopentanoate 4,5-aminomutase (EC 5.4.3.8), encoded by dsx:GD604_01420 or tee:Tel_08575 or prc:EW14_1495 or lic:LIC_20011 or apre:CNX65_15855 or mpro:BJP34_35180.
- 2 5-Aminolevulinate -> Porphobilinogen + 2 H2O + H+ in the cytosol. 5-Aminolevulinate hydro-lyase(adding 5-aminolevulinate and (EC 4.2.1.24), encoded by lis:LIL_20009.
- H2O + 4 Porphobilinogen -> Hydroxymethylbilane + 4 NH3 in the cytosol. (4-[2-carboxyethyl]-3-[carboxymethyl]pyrrol-2-yl)methyltransferase (hydrolysing) (EC 2.5.1.61, 4.3.1.8), encoded by lil:LB_011.
- Hydroxymethylbilane <-> H2O + UroporphyrinogenIII in the cytosol. Hydroxymethylbilane hydro-lyase(cyclizing) (EC 4.2.1.75), encoded by ial:IALB_0540.
- UroporphyrinogenIII + 4 H+ -> CoproporphyrinogenIII + 4 CO2 in the cytosol. Uroporphyrinogen Iii Decarboxylase (EC 4.1.1.37), encoded by lil:LB_016.
- 2 S-Adenosyl-L-methionine + CoproporphyrinogenIII <-> 2 L-Methionine + ProtoporphyrinogenIX + 2 5'-Deoxyadenosine + 2 CO2 in the cytosol. Coproporphyrinogen-Iii:S-Adenosyl-L-Methionine Oxidoreductase(Decarboxylating) (EC 1.3.98.3, 1.3.99.22), encoded by fnf:BSQ88_05960 or lil:LB_017.
- 3 O2 + 2 ProtoporphyrinogenIX <-> 6 H2O + 2 Protoporphyrin in the cytosol. Protoporphyrinogen Oxidase (Ppox) (EC 1.3.3.4), encoded by lil:LB_020.
- Mg + Protoporphyrin + H2O + ATP <-> Mg-protoporphyrin IX + ADP + Phosphate + 3 H+ in the cytosol. Magnesium-protoporphyrin IX chelatase (EC 6.6.1.1), encoded by paut:Pdca_14000 or mka:MK0192 or tpz:Tph_c17350.
- Fe2+ + Protoporphyrin <-> Heme + 2 H+ in the cytosol. FCLT (EC 4.99.1.1), encoded by lic:LIC_20018.
- Farnesyldiphosphate + H2O + Heme <-> hemeO + PPi + H+ in the cytosol. Heme O Biosynthesis (EC 2.5.1.-), encoded by lil:LA_0237.
- O2 + 4 H+ + 4 Fe2+ <-> 4 fe3 + 2 H2O in the cytosol. Ferroxidase, Iron Ii:Oxygen Oxidoreductase (EC 1.16.3.1), encoded by lil:LA_2690.
- Divinylprotochlorophyllide + NADPH + H+ <-> Divinyl chlorophyllide a + NADP in the cytosol. RXN-5285 (EC 1.3.1.33), encoded by prm:EW15_1629.
- Chlorophyllide + NADP <-> Protochlorophyllide + NADPH + H+ in the cytosol. Chlorophyllide-a:NADP+ 7,8-oxidoreductase (EC 1.3.1.33), encoded by prm:EW15_1629.
- Cobalt-precorrin 8 <-> H+ + Cobyrinate in the cytosol. precorrin-8X methylmutase (EC 5.4.1.2, 5.4.99.60), encoded by lic:LIC_20131.
- Dimethylbenzimidazole + Nicotinate ribonucleotide <-> H+ + Niacin + alpha-Ribazole 5'-phosphate in the cytosol. CobT (EC 2.4.2.21), encoded by lil:LA_4204.
- alpha-Ribazole 5'-phosphate + H2O -> alpha-Ribazole + Phosphate in the cytosol. alpha-ribazole 5-phosphate phosphatase (EC 3.1.3.73), encoded by lil:LA_4206 or ccj:UL81_08255.

Genes: paut:Pdca_14000, mka:MK0192, tpz:Tph_c17350, lil:LB_016, lil:LB_158, lil:LB_155, tto:Thethe_02117, lic:LIC_11534, lis:LIL_13474, lbj:LBJ_4177, cfus:CYFUS_006241, kal:KALB_1452, lis:LIL_20009, lic:LIC_20018, lil:LA_4217, lil:LB_160, fnf:BSQ88_05960, lil:LB_017, dsx:GD604_01420, tee:Tel_08575, prc:EW14_1495, lic:LIC_20011, apre:CNX65_15855, mpro:BJP34_35180, fnf:BSQ88_02390, lil:LA_0237, pth:PTH_0951, lic:LIC_20132, lil:LB_151, lil:LB_011, lil:LB_156, lil:LB_150, lil:LA_2690, lil:LB_152, lil:LA_4206, ccj:UL81_08255, lic:LIC_20124, lic:LIC_20129, lil:LB_020, deu:DBW_0325, lil:LA_4205, ful:C4N20_15045, lis:LIL_20138, prm:EW15_1629, lic:LIC_20131, ial:IALB_0540, lil:LA_4204